(S)-lactate fermentation to propanoate, acetate and hydrogen in an organism or community that the file does not name
Subsystem of input (galaxyproject/tools-iuc), a genome-scale metabolic model of an organism or community that the file does not name. It holds 7 reactions and 5 genes.
The model file names no subsystems; reactions are grouped by the subsystem or pathway that their identifiers have in BiGG, VMH, KEGG or MetaCyc, so a group may be only a fragment of its pathway.

1. fumarate reductase, EC 1.3.5.1
   Fumarate + Menaquinol 8 → Succinate + Menaquinone 8  (cytosol)
   Genes: (sp_P00363_FRDA_ECOLI or sp_P0AC41_SDHA_ECOLI or sp_P0AC47_FRDB_ECOLI) and sp_P0A8Q0_FRDC_ECOLI and sp_P0A8Q3_FRDD_ECOLI

2. fumarate reductase complex (i.e. FRD, involved in anaerobic respiration, repressed in aerobic respiration), EC 1.3.5.1
   Succinate + Ubiquinone-8 → Fumarate + Ubiquinol-8  (cytosol)
   Genes: (sp_P00363_FRDA_ECOLI or sp_P0AC41_SDHA_ECOLI or sp_P0AC47_FRDB_ECOLI) and sp_P0A8Q0_FRDC_ECOLI and sp_P0A8Q3_FRDD_ECOLI

3. fumarate reductase, EC 1.3.5.1
   Fumarate + 2-Demethylmenaquinol 8 → Succinate + 2-Demethylmenaquinone 8  (cytosol)
   Genes: (sp_P00363_FRDA_ECOLI or sp_P0AC41_SDHA_ECOLI or sp_P0AC47_FRDB_ECOLI) and sp_P0A8Q0_FRDC_ECOLI and sp_P0A8Q3_FRDD_ECOLI

4. Succinic dehydrogenase, EC 1.3.5.1
   Succinate + Ubiquinone-6 → Fumarate + Ubiquinol-6  (cytosol)
   Genes: (sp_P00363_FRDA_ECOLI or sp_P0AC41_SDHA_ECOLI or sp_P0AC47_FRDB_ECOLI) and sp_P0A8Q0_FRDC_ECOLI and sp_P0A8Q3_FRDD_ECOLI

5. fumarate reductase, EC 1.3.5.1
   Fumarate + Menaquinol6 → Succinate + Menaquinone6  (cytosol)
   Genes: (sp_P00363_FRDA_ECOLI or sp_P0AC41_SDHA_ECOLI or sp_P0AC47_FRDB_ECOLI) and sp_P0A8Q0_FRDC_ECOLI and sp_P0A8Q3_FRDD_ECOLI

6. succinate dehydrogenase (menaquinol 7:0 proton), EC 1.3.5.1
   Fumarate [cytosol] + mql7 [extracellular space] ⇌ Succinate [cytosol] + Menaquinone 7 [extracellular space]
   Genes: (sp_P00363_FRDA_ECOLI or sp_P0AC41_SDHA_ECOLI or sp_P0AC47_FRDB_ECOLI) and sp_P0A8Q0_FRDC_ECOLI and sp_P0A8Q3_FRDD_ECOLI

7. succinate dehydrogenase (methylmenaquinol 7: 0proton), EC 1.3.5.1
   Fumarate [cytosol] + methymenaquinol 7 [extracellular space] → Succinate [cytosol] + methylmenaquinone 7 [extracellular space]
   Genes: (sp_P00363_FRDA_ECOLI or sp_P0AC41_SDHA_ECOLI or sp_P0AC47_FRDB_ECOLI) and sp_P0A8Q0_FRDC_ECOLI and sp_P0A8Q3_FRDD_ECOLI